# De Novo Triacylglycerol Biosynthesis TG(16:0/16:0/24:1(15Z)) (SMP0089159, PW090179)

Organism: Rattus norvegicus
Category: Metabolic

## Description
A triglyceride (TG, triacylglycerol, TAG, or triacylglyceride) is an ester derived from glycerol and three fatty acids. Triglycerides are the main constituents of body fat in humans and other animals, as well as vegetable fat. They are also present in the blood to enable the bidirectional transference of adipose fat and blood glucose from the liver, and are a major component of human skin oils (Wikipedia). De novo biosynthesis of triglycerides is also known as the phosphatidic acid pathway, and it is mainly associated with the liver and adipose tissue. All membrane-localized enzymes are coloured dark green in the image. First, dihydroxyacetone phosphate (or glycerone phosphate) from glycolysis is used by the cytosolic enzyme glycerol-3-phosphate dehydrogenase [NAD(+)] to synthesize sn-glycerol 3-phosphate. Second, the mitochondrial outer membrane enzyme glycerol-3-phosphate acyltransferase esterifies an acyl-group to the sn-1 position of sn-glycerol 3-phosphate to form 1-acyl-sn-glycerol 3-phosphate (lysophosphatidic acid or LPA). The next three steps are localized to the endoplasmic reticulum membrane. The enzyme 1-acyl-sn-glycerol-3-phosphate acyltransferase converts LPA into phosphatidic acid (1,2-diacyl-sn-glycerol 3-phosphate) by esterifying an acyl-group to the sn-2 position of the glycerol backbone. Next, magnesium-dependent phosphatidate phosphatase catalyzes the conversion of phosphatidic acid into diacylglycerol. Last, the enzyme diacylglycerol O-acyltransferase synthesizes triacylglycerol from diacylglycerol and a fatty acyl-CoA.

## Proteins
Glycerol-3-phosphate dehydrogenase [NAD(+)] (Gpd1l, D3ZAP9); Glycerol-3-phosphate acyltransferase 2, mitochondrial (Gpat2, D3ZI76); 1-acylglycerol-3-phosphate O-acyltransferase 1; Lipin 2; Diacylglycerol O-acyltransferase 1 (Dgat1, Q9ERM3)

## Metabolites
Coenzyme A; DG(16:0/16:0/0:0); Dihydroxyacetone phosphate; Glycerol 3-phosphate; Hydrogen Ion; LPA(16:0/0:0); NAD; NADH; Nervonoyl-CoA; PA(16:0/16:0); Palmityl-CoA; Phosphate; TG(16:0/16:0/24:1(15Z)); Water

## Steps
1. NADH + Dihydroxyacetone phosphate + Hydrogen Ion => NAD + Glycerol 3-phosphate; catalysed by Glycerol-3-phosphate dehydrogenase [NAD(+)], cytoplasmic (Gpd1l)
2. Palmityl-CoA + Glycerol 3-phosphate => Coenzyme A + LPA(16:0/0:0); catalysed by Glycerol-3-phosphate acyltransferase 2, mitochondrial (Gpat2)
3. Transport: LPA(16:0/0:0) [Mitochondrial Outer Membrane] => LPA(16:0/0:0) [Endoplasmic Reticulum Membrane]
4. Palmityl-CoA + LPA(16:0/0:0) => Coenzyme A + PA(16:0/16:0); catalysed by 1-acylglycerol-3-phosphate O-acyltransferase 1
5. Water + PA(16:0/16:0) => DG(16:0/16:0/0:0) + Phosphate; catalysed by Lipin 2
6. Nervonoyl-CoA + DG(16:0/16:0/0:0) => Coenzyme A + TG(16:0/16:0/24:1(15Z)); catalysed by Diacylglycerol O-acyltransferase (Dgat1)

## Linked pathways
Glycolysis via Dihydroxyacetone phosphate